AGORA2 Streptococcus pneumoniae SV36: Propanoate metabolism
Organism: Streptococcus pneumoniae SV36
3 reactions and 4 genes.

1. 2-Oxobutanoate formate lyase, EC 2.3.1.54
   2-Oxobutanoate + CoA => Formate + Propanoyl-CoA  (cytosol)
   Genes: CGSSPSV36_RS04895 or CGSSPSV36_RS05685

2. Phosphate acetyltransferase, EC 2.3.1.8
   phosphate + Propanoyl-CoA => CoA + Propanoyl phosphate  (cytosol)
   Genes: CGSSPSV36_RS08235

3. Propionate kinase, EC 2.7.2.1
   ADP + Propanoyl phosphate <=> ATP + Propionate  (cytosol)
   Genes: CGSSPSV36_RS12670

Genes: CGSSPSV36_RS04895, CGSSPSV36_RS05685, CGSSPSV36_RS12670, CGSSPSV36_RS08235